Cardiolipin Biosynthesis CL(i-14:0/a-15:0/a-13:0/i-21:0) (SMP0061187, PW062138)

Organism: Homo sapiens
Category: Disease

Steps:
1. NADH + Dihydroxyacetone phosphate + Hydrogen Ion => NAD + Glycerol 3-phosphate; enzyme: Glycerol-3-phosphate dehydrogenase [NAD(+)], cytoplasmic (GPD1)
2. Isotetradecanoyl-CoA + Glycerol 3-phosphate => Coenzyme A + LPA(i-14:0/0:0); enzyme: Glycerol-3-phosphate acyltransferase 1, mitochondrial (GPAM)
3. LPA(i-14:0/0:0) + Anteisopentadecanoyl-CoA => Coenzyme A + PA(i-14:0/a-15:0); enzyme: 1-acyl-sn-glycerol-3-phosphate acyltransferase epsilon (AGPAT5)
4. Cytidine triphosphate + PA(i-14:0/a-15:0) => CDP-DG(i-14:0/a-15:0) + Pyrophosphate; enzyme: Phosphatidate cytidylyltransferase 2 (CDS2); EC 2.7.7.41
5. CDP-DG(i-14:0/a-15:0) + Glycerol 3-phosphate => Cytidine monophosphate + PGP(i-14:0/a-15:0); enzyme: CDP-diacylglycerol--glycerol-3-phosphate 3-phosphatidyltransferase, mitochondrial (PGS1); EC 2.7.8.5
6. Water + PGP(i-14:0/a-15:0) => PG(i-14:0/a-15:0) + Phosphate; enzyme: Phosphatidylglycerophosphatase and protein-tyrosine phosphatase 1 (PTPMT1)
7. CDP-DG(a-13:0/i-21:0) + PG(i-14:0/a-15:0) => Cytidine monophosphate + CL(i-14:0/a-15:0/a-13:0/i-21:0); enzyme: Cardiolipin synthase (CRLS1)

Linked pathways:
Glycolysis via Dihydroxyacetone phosphate

Proteins:
Phosphatidate cytidylyltransferase 2 (CDS2, O95674); Cardiolipin synthase (CRLS1, Q9UJA2); CDP-diacylglycerol--glycerol-3-phosphate 3-phosphatidyltransferase, mitochondrial (PGS1, Q32NB8); Glycerol-3-phosphate acyltransferase 1, mitochondrial (GPAM, Q9HCL2); Glycerol-3-phosphate dehydrogenase [NAD(+)], cytoplasmic (GPD1, P21695); Phosphatidylglycerophosphatase and protein-tyrosine phosphatase 1 (PTPMT1, Q8WUK0); 1-acyl-sn-glycerol-3-phosphate acyltransferase epsilon (AGPAT5, Q9NUQ2)

Metabolites:
Anteisopentadecanoyl-CoA; CDP-DG(a-13:0/i-21:0); CDP-DG(i-14:0/a-15:0); CL(i-14:0/a-15:0/a-13:0/i-21:0); Coenzyme A; Cytidine monophosphate; Cytidine triphosphate; Dihydroxyacetone phosphate; Glycerol 3-phosphate; Hydrogen Ion; Isotetradecanoyl-CoA; LPA(i-14:0/0:0); NAD; NADH; PA(i-14:0/a-15:0); PG(i-14:0/a-15:0); PGP(i-14:0/a-15:0); Phosphate; Pyrophosphate; Water

Summary:
Cardiolipin (CL) is an important component of the inner mitochondrial membrane where it constitutes about 20% of the total lipid composition. It is essential for the optimal function of numerous enzymes that are involved in mitochondrial energy metabolism. (Wikipedia) Cardiolipin biosynthesis occurs mainly in the mitochondria, but there also exists an alternative synthesis route for CDP-diacylglycerol that takes place in the endoplasmic reticulum. This second route may supplement this pathway. All membrane-localized enzymes are coloured dark green in the image. First, dihydroxyacetone phosphate (or glycerone phosphate) from glycolysis is used by the cytosolic enzyme glycerol-3-phosphate dehydrogenase [NAD(+)] to synthesize sn-glycerol 3-phosphate. Second, the mitochondrial outer membrane enzyme glycerol-3-phosphate acyltransferase esterifies an acyl-group to the sn-1 position of sn-glycerol 3-phosphate to form 1-acyl-sn-glycerol 3-phosphate (lysophosphatidic acid or LPA). Third, the enzyme 1-acyl-sn-glycerol-3-phosphate acyltransferase converts LPA into phosphatidic acid (PA or 1,2-diacyl-sn-glycerol 3-phosphate) by esterifying an acyl-group to the sn-2 position of the glycerol backbone. PA is then transferred to the inner mitochondrial membrane to continue cardiolipin synthesis. Fourth, magnesium-dependent phosphatidate cytidylyltransferase catalyzes the conversion of PA into CDP-diacylglycerol. Fifth, CDP-diacylglycerol--glycerol-3-phosphate 3-phosphatidyltransferase synthesizes phosphatidylglycerophosphate (PGP). Sixth, phosphatidylglycerophosphatase and protein-tyrosine phosphatase dephosphorylates PGP to form phosphatidylglycerol (PG). Last, cardiolipin synthase catalyzes the synthesis of cardiolipin by transferring a phosphatidyl group from a second CDP-diacylglycerol to PG. It requires a divalent metal cation cofactor. Newly synthesized cardiolipins undergo remodeling, a process carried out by the enzyme tafazzin. A mutated tafazzin gene disrupts this post-synthetic remodeling and causes Barth syndrome (BTHS), an X-linked human disease (PMID: 16973164). BTHS patients seem to lack acyl specificity and consequently, many potential cardiolipin species can exist (PMID: 16226238).

References:
PMID 16678169, PMID 21173190, PMID 22409430, PMID 18238778, PMID 16460752, PMID 24549054, PMID 7772607, PMID 14702039, PMID 17974005